Chlorocyclohexane and chlorobenzene degradation in Leifsonia xyli subsp. xyli (strain CTCB07)
Subsystem of Path2Models BMID000000141773, a genome-scale metabolic model of Leifsonia xyli subsp. xyli (strain CTCB07). It holds 1 reaction and 1 gene.
The model assigns no subsystems; reactions are grouped by the KEGG pathway of their KEGG reaction, so a group may be only a fragment of its pathway. Arrows are two-way because the pipeline did not curate directions.

1. benzene,NADH:oxygene 1,2-oxidoreductase (MNXR7517_i), EC 1.14.12.3
   H(+) + NADH(2-) + benzene + dioxygen ⇌ cis-1,2-dihydrobenzene-1,2-diol + NAD(+)  (intracellular)
   Genes: Lxx11670